Cardiolipin Biosynthesis CL(i-13:0/i-15:0/i-18:0/a-13:0) (SMP0058080, PW059005)

Organism: Homo sapiens
Category: Disease

Steps:
1. NADH + Dihydroxyacetone phosphate + Hydrogen Ion => NAD + Glycerol 3-phosphate; catalysed by Glycerol-3-phosphate dehydrogenase [NAD(+)], cytoplasmic (GPD1)
2. Isotridecanoyl-CoA + Glycerol 3-phosphate => Coenzyme A + LPA(i-13:0/0:0); catalysed by Glycerol-3-phosphate acyltransferase 1, mitochondrial (GPAM)
3. LPA(i-13:0/0:0) + Isopentadecanoyl-CoA => Coenzyme A + PA(i-13:0/i-15:0); catalysed by 1-acyl-sn-glycerol-3-phosphate acyltransferase epsilon (AGPAT5)
4. PA(i-13:0/i-15:0) + Cytidine triphosphate => CDP-DG(i-13:0/i-15:0) + Pyrophosphate; catalysed by Phosphatidate cytidylyltransferase 2 (CDS2); EC 2.7.7.41
5. CDP-DG(i-13:0/i-15:0) + Glycerol 3-phosphate => Cytidine monophosphate + PGP(i-13:0/i-15:0); catalysed by CDP-diacylglycerol--glycerol-3-phosphate 3-phosphatidyltransferase, mitochondrial (PGS1); EC 2.7.8.5
6. Water + PGP(i-13:0/i-15:0) => PG(i-13:0/i-15:0) + Phosphate; catalysed by Phosphatidylglycerophosphatase and protein-tyrosine phosphatase 1 (PTPMT1)
7. PG(i-13:0/i-15:0) + CDP-DG(i-18:0/a-13:0) => Cytidine monophosphate + CL(i-13:0/i-15:0/i-18:0/a-13:0); catalysed by Cardiolipin synthase (CRLS1)

Linked pathways:
Glycolysis via Dihydroxyacetone phosphate

Proteins:
Phosphatidate cytidylyltransferase 2 (CDS2, O95674); Cardiolipin synthase (CRLS1, Q9UJA2); CDP-diacylglycerol--glycerol-3-phosphate 3-phosphatidyltransferase, mitochondrial (PGS1, Q32NB8); Glycerol-3-phosphate acyltransferase 1, mitochondrial (GPAM, Q9HCL2); Glycerol-3-phosphate dehydrogenase [NAD(+)], cytoplasmic (GPD1, P21695); Phosphatidylglycerophosphatase and protein-tyrosine phosphatase 1 (PTPMT1, Q8WUK0); 1-acyl-sn-glycerol-3-phosphate acyltransferase epsilon (AGPAT5, Q9NUQ2)

Metabolites:
CDP-DG(i-13:0/i-15:0); CDP-DG(i-18:0/a-13:0); CL(i-13:0/i-15:0/i-18:0/a-13:0); Coenzyme A; Cytidine monophosphate; Cytidine triphosphate; Dihydroxyacetone phosphate; Glycerol 3-phosphate; Hydrogen Ion; Isopentadecanoyl-CoA; Isotridecanoyl-CoA; LPA(i-13:0/0:0); NAD; NADH; PA(i-13:0/i-15:0); PG(i-13:0/i-15:0); PGP(i-13:0/i-15:0); Phosphate; Pyrophosphate; Water

Summary:
Cardiolipin (CL) is an important component of the inner mitochondrial membrane where it constitutes about 20% of the total lipid composition. It is essential for the optimal function of numerous enzymes that are involved in mitochondrial energy metabolism. (Wikipedia) Cardiolipin biosynthesis occurs mainly in the mitochondria, but there also exists an alternative synthesis route for CDP-diacylglycerol that takes place in the endoplasmic reticulum. This second route may supplement this pathway. All membrane-localized enzymes are coloured dark green in the image. First, dihydroxyacetone phosphate (or glycerone phosphate) from glycolysis is used by the cytosolic enzyme glycerol-3-phosphate dehydrogenase [NAD(+)] to synthesize sn-glycerol 3-phosphate. Second, the mitochondrial outer membrane enzyme glycerol-3-phosphate acyltransferase esterifies an acyl-group to the sn-1 position of sn-glycerol 3-phosphate to form 1-acyl-sn-glycerol 3-phosphate (lysophosphatidic acid or LPA). Third, the enzyme 1-acyl-sn-glycerol-3-phosphate acyltransferase converts LPA into phosphatidic acid (PA or 1,2-diacyl-sn-glycerol 3-phosphate) by esterifying an acyl-group to the sn-2 position of the glycerol backbone. PA is then transferred to the inner mitochondrial membrane to continue cardiolipin synthesis. Fourth, magnesium-dependent phosphatidate cytidylyltransferase catalyzes the conversion of PA into CDP-diacylglycerol. Fifth, CDP-diacylglycerol--glycerol-3-phosphate 3-phosphatidyltransferase synthesizes phosphatidylglycerophosphate (PGP). Sixth, phosphatidylglycerophosphatase and protein-tyrosine phosphatase dephosphorylates PGP to form phosphatidylglycerol (PG). Last, cardiolipin synthase catalyzes the synthesis of cardiolipin by transferring a phosphatidyl group from a second CDP-diacylglycerol to PG. It requires a divalent metal cation cofactor. Newly synthesized cardiolipins undergo remodeling, a process carried out by the enzyme tafazzin. A mutated tafazzin gene disrupts this post-synthetic remodeling and causes Barth syndrome (BTHS), an X-linked human disease (PMID: 16973164). BTHS patients seem to lack acyl specificity and consequently, many potential cardiolipin species can exist (PMID: 16226238).

References:
PMID 16678169, PMID 21173190, PMID 22409430, PMID 18238778, PMID 16460752, PMID 24549054, PMID 7772607, PMID 14702039, PMID 17974005